One subsystem of Variovorax_CF313_pacbio.gbk_genome_proteins_newids (pranjan77/syncom_tests), a genome-scale metabolic model of an organism or community that the file does not name: 8 reactions and 10 genes.
The model file names no subsystems; reactions are grouped by the subsystem or pathway that their identifiers have in BiGG, VMH, KEGG or MetaCyc, so a group may be only a fragment of its pathway.

- 2 D-Alanine + ATP <-> ADP + D-Alanyl-D-alanine + H+ + Phosphate in the cytosol. D-alanine-D-alanine ligase (reversible) (EC 6.3.2.4), encoded by Variovorax_CF313_pacbio_PROKKA_01437.
- D-Alanyl-D-alanine + ATP + UDP-N-acetylmuramoyl-L-alanyl-D-gamma-glutamyl-meso-2,6-diaminopimelate -> ADP + H+ + Phosphate + UDP-N-acetylmuramoyl-L-alanyl-D-glutamyl-meso-2,6-diaminopimeloyl-D-alanyl-D-alanine in the cytosol. UDP-N-acetylmuramoyl-L-alanyl-D-glutamyl-meso-2,6-diaminopimeloyl-D-alanyl-D-alanine synthetase (EC 6.3.2.10), encoded by Variovorax_CF313_pacbio_PROKKA_01431 or Variovorax_CF313_pacbio_PROKKA_01660 or Variovorax_CF313_pacbio_PROKKA_05357.
- Undecaprenyl phosphate + UDP-N-acetylmuramoyl-L-alanyl-D-glutamyl-meso-2,6-diaminopimeloyl-D-alanyl-D-alanine -> Undecaprenyl-diphospho-N-acetylmuramoyl-L-alanyl-D-glutamyl-meso-2,6-diaminopimeloyl-D-alanyl-D-alanine + UMP in the cytosol. Phospho-N-acetylmuramoyl-pentapeptide-transferase (meso-2,6-diaminopimelate) (EC 2.7.8.13), encoded by Variovorax_CF313_pacbio_PROKKA_01432.
- UDP-N-acetyl-D-glucosamine + Undecaprenyl-diphospho-N-acetylmuramoyl-L-alanyl-D-glutamyl-meso-2,6-diaminopimeloyl-D-alanyl-D-alanine -> H+ + Undecaprenyl-diphospho-N-acetylmuramoyl-(N-acetylglucosamine)-L-ala-D-glu-meso-2,6-diaminopimeloyl-D-ala-D-ala + UDP in the cytosol. UDP-N-acetylglucosamine-N-acetylmuramyl-(pentapeptide)pyrophosphoryl-undecaprenol N-acetylglucosamine transferase (EC 2.4.1.227), encoded by Variovorax_CF313_pacbio_PROKKA_00274 or Variovorax_CF313_pacbio_PROKKA_01435.
- D-Fructose 6-phosphate + L-Glutamine -> D-Glucosamine 6-phosphate + L-Glutamate in the cytosol. Glutamine-fructose-6-phosphate transaminase (EC 2.6.1.16), encoded by Variovorax_CF313_pacbio_PROKKA_01518.
- D-Glutamate <-> L-Glutamate in the cytosol. Glutamate racemase (EC 5.1.1.3), encoded by Variovorax_CF313_pacbio_PROKKA_03348 or Variovorax_CF313_pacbio_PROKKA_03748.
- H2O + Undecaprenyl diphosphate -> H+ + Phosphate + Undecaprenyl phosphate in the extracellular space. Undecaprenyl-diphosphatase (periplasm), no gene assigned.
- Undecaprenyl phosphate [extracellular space] -> Undecaprenyl phosphate [cytosol]. Undecaprenyl phosphate transport (external to cytoplasm), no gene assigned.

Subsystem: Cell Envelope Biosynthesis